Lactobacillus plantarum strain FlyG8.1.2 (Tjmoutinho/Lactobacillus): Transport
Organism: Lactiplantibacillus plantarum
108 reactions and 120 genes.
The model file names no subsystems; reactions are grouped by the subsystem or pathway that their identifiers have in BiGG, VMH, KEGG or MetaCyc, so a group may be only a fragment of its pathway.

1. hydrogenase (ubiquinone-8: 2 protons) (rxn10118_c), EC 1.18.99.1
   2 H+ [cytosol] + H2 [cytosol] + Ubiquinone-8 [cytosol] -> 2 H+ [extracellular] + Ubiquinol-8 [cytosol]
   Genes: 1590_._605_._peg_._1794

2. L-methionine R-oxide transport via ABC system (rxn05614_c)
   H2O [cytosol] + ATP [cytosol] + L-methionine R-oxide [extracellular] -> ADP [cytosol] + Phosphate [cytosol] + H+ [cytosol] + L-methionine R-oxide [cytosol]
   Genes: (1590_._605_._peg_._1428 or 1590_._605_._peg_._176 or 1590_._605_._peg_._3036) and (1590_._605_._peg_._1430 or 1590_._605_._peg_._177 or 1590_._605_._peg_._3035)

3. Lead (Pb+2) ABC transporter (rxn10344_c)
   H2O [cytosol] + ATP [cytosol] + Pb [cytosol] -> ADP [cytosol] + Phosphate [cytosol] + H+ [cytosol] + Pb [extracellular]
   Genes: 1590_._605_._peg_._1111 or 1590_._605_._peg_._2453 or 1590_._605_._peg_._588

4. glycine transport in/out via proton symport (rxn05582_c), EC 2.A.3.1.-
   Glycine [extracellular] + H+ [extracellular] <-> Glycine [cytosol] + H+ [cytosol]
   Genes: 1590_._605_._peg_._1091 or 1590_._605_._peg_._1732 or 1590_._605_._peg_._240

5. oligopeptide-transporting ATPase (rxn05542_c), EC 3.6.3.23, 3.A.1.5.-
   H2O [cytosol] + ATP [cytosol] + L-alanylglycine [extracellular] -> ADP [cytosol] + Phosphate [cytosol] + H+ [cytosol] + L-alanylglycine [cytosol]
   Genes: 1590_._605_._peg_._2056 or 1590_._605_._peg_._2054 or 1590_._605_._peg_._2055 or (1590_._605_._peg_._1559 or 1590_._605_._peg_._1560 or 1590_._605_._peg_._1657 or 1590_._605_._peg_._2052 or 1590_._605_._peg_._2717 or 1590_._605_._peg_._2738 or 1590_._605_._peg_._2739 or 1590_._605_._peg_._3344)

6. Dipeptide transport via ABC system (ala-thr) (rxn05545_c), EC 3.A.1.5.-
   H2O [cytosol] + ATP [cytosol] + ala-L-Thr-L [extracellular] -> ADP [cytosol] + Phosphate [cytosol] + H+ [cytosol] + ala-L-Thr-L [cytosol]
   Genes: 1590_._605_._peg_._2056 or 1590_._605_._peg_._2054 or 1590_._605_._peg_._2055 or (1590_._605_._peg_._1559 or 1590_._605_._peg_._1560 or 1590_._605_._peg_._1657 or 1590_._605_._peg_._2052 or 1590_._605_._peg_._2717 or 1590_._605_._peg_._2738 or 1590_._605_._peg_._2739 or 1590_._605_._peg_._3344)

7. Dipeptide transport via ABC system (ala-glu) (rxn05541_c), EC 3.A.1.5.-
   H2O [cytosol] + ATP [cytosol] + ala-L-glu-L [extracellular] -> ADP [cytosol] + Phosphate [cytosol] + H+ [cytosol] + ala-L-glu-L [cytosol]
   Genes: 1590_._605_._peg_._2056 or 1590_._605_._peg_._2054 or 1590_._605_._peg_._2055 or (1590_._605_._peg_._1559 or 1590_._605_._peg_._1560 or 1590_._605_._peg_._1657 or 1590_._605_._peg_._2052 or 1590_._605_._peg_._2717 or 1590_._605_._peg_._2738 or 1590_._605_._peg_._2739 or 1590_._605_._peg_._3344)

8. salicin transport via PEP:Pyr PTS (rxn05647_c)
   Phosphoenolpyruvate [cytosol] + Salicin [extracellular] <-> Pyruvate [cytosol] + Salicin-6P [cytosol]
   Genes: (1590_._605_._peg_._3194 or 1590_._605_._peg_._383 or 1590_._605_._peg_._397 or 1590_._605_._peg_._663) and (1590_._605_._peg_._3194 or 1590_._605_._peg_._383 or 1590_._605_._peg_._397 or 1590_._605_._peg_._663) and (1590_._605_._peg_._3194 or 1590_._605_._peg_._383 or 1590_._605_._peg_._397 or 1590_._605_._peg_._663 or 1590_._605_._peg_._813) and 1590_._605_._peg_._2062

9. D-glucosamine transport via PEP:Pyr PTS (rxn05569_c)
   Phosphoenolpyruvate [cytosol] + GLUM [extracellular] <-> Pyruvate [cytosol] + D-Glucosamine phosphate [cytosol]
   Genes: 1590_._605_._peg_._2062

10. D-fructose transport via PEP:Pyr PTS (rxn05560_c)
   Phosphoenolpyruvate [cytosol] + D-Fructose [extracellular] <-> Pyruvate [cytosol] + D-fructose-1-phosphate [cytosol]
   Genes: (1590_._605_._peg_._1382 or 1590_._605_._peg_._387 or 1590_._605_._peg_._388) and (1590_._605_._peg_._1382 or 1590_._605_._peg_._387 or 1590_._605_._peg_._388) and 1590_._605_._peg_._1382 and 1590_._605_._peg_._2062

11. mannitol transport via PEP:Pyr PTS (rxn05617_c)
   Phosphoenolpyruvate [cytosol] + D-Mannitol [extracellular] <-> Pyruvate [cytosol] + D-mannitol-1-phosphate [cytosol]
   Genes: 1590_._605_._peg_._1527 and 1590_._605_._peg_._1529 and 1590_._605_._peg_._1529 and 1590_._605_._peg_._2062

12. maltose transport via PEP:Pyr PTS (rxn05607_c)
   Phosphoenolpyruvate [cytosol] + Maltose [extracellular] <-> Pyruvate [cytosol] + maltose-6-phosphate [cytosol]
   Genes: 1590_._605_._peg_._2062

13. sucrose transport via PEP:Pyr PTS (rxn05655_c)
   Phosphoenolpyruvate [cytosol] + Sucrose [extracellular] <-> Pyruvate [cytosol] + 6-Phosphosucrose [cytosol]
   Genes: (1590_._605_._peg_._1572 or 1590_._605_._peg_._509 or 1590_._605_._peg_._510) and (1590_._605_._peg_._1572 or 1590_._605_._peg_._509 or 1590_._605_._peg_._510) and 1590_._605_._peg_._2062

14. Galactitol transport via PEP:Pyr PTS (rxn05567_c)
   Phosphoenolpyruvate [cytosol] + Dulcose [extracellular] <-> Pyruvate [cytosol] + Galactitol 1-phosphate [cytosol]
   Genes: 1590_._605_._peg_._2062 and 1590_._605_._peg_._417 and 1590_._605_._peg_._418

15. N-Acetyl-D-glucosamine transport via PEP:Pyr PTS (rxn05485_c)
   Phosphoenolpyruvate [cytosol] + N-Acetyl-D-glucosamine [extracellular] <-> Pyruvate [cytosol] + N-Acetyl-D-glucosamine 6-phosphate [cytosol]
   Genes: (1590_._605_._peg_._1953 or 1590_._605_._peg_._2168) and (1590_._605_._peg_._1953 or 1590_._605_._peg_._2168) and 1590_._605_._peg_._2062

16. arbutin transport via PEP:Pyr PTS (rxn05501_c)
   Phosphoenolpyruvate [cytosol] + Ursin [extracellular] <-> Pyruvate [cytosol] + Arbutin-6P [cytosol]
   Genes: (1590_._605_._peg_._3194 or 1590_._605_._peg_._383 or 1590_._605_._peg_._397 or 1590_._605_._peg_._663) and (1590_._605_._peg_._3194 or 1590_._605_._peg_._383 or 1590_._605_._peg_._397 or 1590_._605_._peg_._663) and (1590_._605_._peg_._3194 or 1590_._605_._peg_._383 or 1590_._605_._peg_._397 or 1590_._605_._peg_._663 or 1590_._605_._peg_._813) and 1590_._605_._peg_._2062

17. D-sorbitol transport via PEP:Pyr PTS (rxn10184_c)
   Phosphoenolpyruvate [cytosol] + Sorbitol [extracellular] <-> Pyruvate [cytosol] + Sorbitol 6-phosphate [cytosol]
   Genes: (1590_._605_._peg_._2689 or 1590_._605_._peg_._2690) and 1590_._605_._peg_._2062 and 1590_._605_._peg_._2686

18. D-mannose transport via PEP:Pyr PTS (rxn05610_c)
   Phosphoenolpyruvate [cytosol] + D-Mannose [extracellular] <-> Pyruvate [cytosol] + D-mannose-6-phosphate [cytosol]
   Genes: 1590_._605_._peg_._965 or ((1590_._605_._peg_._961 or 1590_._605_._peg_._962 or 1590_._605_._peg_._967) and (1590_._605_._peg_._961 or 1590_._605_._peg_._962 or 1590_._605_._peg_._967) and 1590_._605_._peg_._2062 and 1590_._605_._peg_._966)

19. D-glucose transport via PEP:Pyr PTS (rxn05226_c)
   D-Glucose [extracellular] + Phosphoenolpyruvate [cytosol] <-> Pyruvate [cytosol] + D-glucose-6-phosphate [cytosol]
   Genes: 1590_._605_._peg_._2062

20. trehalose transport via PEP:Pyr PTS (rxn02005_c)
   Phosphoenolpyruvate [cytosol] + TRHL [extracellular] <-> Pyruvate [cytosol] + Trehalose 6-phosphate [cytosol]
   Genes: (1590_._605_._peg_._1504 or 1590_._605_._peg_._1505 or 1590_._605_._peg_._1506 or 1590_._605_._peg_._529) and (1590_._605_._peg_._1504 or 1590_._605_._peg_._1505 or 1590_._605_._peg_._1506 or 1590_._605_._peg_._529) and 1590_._605_._peg_._2062

21. cellobiose transport via PEP:Pyr PTS (rxn05518_c)
   Phosphoenolpyruvate [cytosol] + CELB [extracellular] <-> Pyruvate [cytosol] + cellobiose 6-phoshate [cytosol]
   Genes: ((1590_._605_._peg_._1286 or 1590_._605_._peg_._1290 or 1590_._605_._peg_._1487 or 1590_._605_._peg_._1488 or 1590_._605_._peg_._1824 or 1590_._605_._peg_._1865 or 1590_._605_._peg_._377 or 1590_._605_._peg_._812) and (1590_._605_._peg_._2941 or 1590_._605_._peg_._814)) or (1590_._605_._peg_._1866 or 1590_._605_._peg_._2942 or 1590_._605_._peg_._813)

22. Cadmium-translocating P-type ATPase (rxn05516_c), EC 3.6.3.3, 3.6.3.46, 3.A.3.-.-
   H2O [cytosol] + ATP [cytosol] + Cd2+ [cytosol] -> ADP [cytosol] + Phosphate [cytosol] + H+ [cytosol] + Cd2+ [extracellular]
   Genes: 1590_._605_._peg_._1111 or 1590_._605_._peg_._2453 or 1590_._605_._peg_._588

23. ATP phosphohydrolase (glycerol-3-phosphate-importing) (rxn05158_c), EC 3.6.3.20, 7.6.2.j
   H2O [cytosol] + ATP [cytosol] + Glycerol-3-phosphate [extracellular] -> ADP [cytosol] + Phosphate [cytosol] + H+ [cytosol] + Glycerol-3-phosphate [cytosol]
   Genes: 1590_._605_._peg_._868 or 1590_._605_._peg_._869

24. H2Ot5 (rxn05319_c)
   H2O [cytosol] -> H2O [extracellular]

25. Na+/glutamate symport (rxn05298_c)
   L-Glutamate [extracellular] + Na+ [extracellular] <-> L-Glutamate [cytosol] + Na+ [cytosol]
   Genes: 1590_._605_._peg_._2388

26. L-arabinose transport via proton symport (rxn05500_c)
   H+ [extracellular] + L-Arabinose [extracellular] <-> H+ [cytosol] + L-Arabinose [cytosol]
   Genes: 1590_._605_._peg_._427

27. oligopeptide-transporting ATPase (rxn05539_c), EC 3.6.3.23, 3.A.1.5.-
   H2O [cytosol] + ATP [cytosol] + Cys-Gly [extracellular] -> ADP [cytosol] + Phosphate [cytosol] + H+ [cytosol] + Cys-Gly [cytosol]
   Genes: 1590_._605_._peg_._2056 or 1590_._605_._peg_._2054 or 1590_._605_._peg_._2055 or (1590_._605_._peg_._1559 or 1590_._605_._peg_._1560 or 1590_._605_._peg_._1657 or 1590_._605_._peg_._2052 or 1590_._605_._peg_._2717 or 1590_._605_._peg_._2738 or 1590_._605_._peg_._2739 or 1590_._605_._peg_._3344)

28. D-gluconate transport via proton symport, reversible (rxn05571_c)
   H+ [extracellular] + GLCN [extracellular] <-> H+ [cytosol] + GLCN [cytosol]
   Genes: 1590_._605_._peg_._1920

29. Ammonia transport via diffusion (rxn05466_c)
   NH3 [extracellular] <-> NH3 [cytosol]
   Genes: 1590_._605_._peg_._1419

30. iron (II) transport via ABC system (rxn05555_c)
   H2O [cytosol] + ATP [cytosol] + Fe2+ [extracellular] -> ADP [cytosol] + Phosphate [cytosol] + H+ [cytosol] + Fe2+ [cytosol]
   Genes: 1590_._605_._peg_._727

31. oligopeptide-transporting ATPase (rxn05535_c), EC 3.6.3.23, 3.A.1.5.-
   H2O [cytosol] + ATP [cytosol] + Gly-Met [extracellular] -> ADP [cytosol] + Phosphate [cytosol] + H+ [cytosol] + Gly-Met [cytosol]
   Genes: 1590_._605_._peg_._2056 or 1590_._605_._peg_._2054 or 1590_._605_._peg_._2055 or (1590_._605_._peg_._1559 or 1590_._605_._peg_._1560 or 1590_._605_._peg_._1657 or 1590_._605_._peg_._2052 or 1590_._605_._peg_._2717 or 1590_._605_._peg_._2738 or 1590_._605_._peg_._2739 or 1590_._605_._peg_._3344)

32. phosphate-transporting ATPase (rxn05145_c), EC 3.6.3.27, 3.A.1.7.-, 7.3.2.1
   H2O [cytosol] + ATP [cytosol] + Phosphate [extracellular] <-> ADP [cytosol] + 2 Phosphate [cytosol] + H+ [cytosol]
   Genes: (1590_._605_._peg_._3381 or 1590_._605_._peg_._3382) and (1590_._605_._peg_._3385 or 1590_._605_._peg_._3395) and 1590_._605_._peg_._3383 and 1590_._605_._peg_._3384

33. nonpolar-amino-acid-transporting ATPase (rxn05219_c), EC 3.6.3.22
   H2O [cytosol] + ATP [cytosol] + L-Methionine [extracellular] -> ADP [cytosol] + Phosphate [cytosol] + L-Methionine [cytosol] + H+ [cytosol]
   Genes: (1590_._605_._peg_._1428 or 1590_._605_._peg_._176 or 1590_._605_._peg_._3036) and (1590_._605_._peg_._1430 or 1590_._605_._peg_._177 or 1590_._605_._peg_._3035)

34. cytochrome oxidase bo3 (ubiquinol-8: 2.5 protons) (rxn10113_c)
   0.5 O2 [cytosol] + 2.5 H+ [cytosol] + Ubiquinol-8 [cytosol] -> H2O [cytosol] + 2.5 H+ [extracellular] + Ubiquinone-8 [cytosol]
   Genes: (1590_._605_._peg_._1795 or 1590_._605_._peg_._1796) and 1590_._605_._peg_._1794

35. Choline ABC transport (rxn05184_c)
   H2O [cytosol] + ATP [cytosol] + Choline sulfate [extracellular] -> ADP [cytosol] + Phosphate [cytosol] + H+ [cytosol] + Choline sulfate [cytosol]
   Genes: 1590_._605_._peg_._44

36. zinc transport via ABC system (rxn05150_c), EC 3.A.1.15.-, 7.2.2.s
   H2O [cytosol] + ATP [cytosol] + Zn2+ [extracellular] -> ADP [cytosol] + Phosphate [cytosol] + Zn2+ [cytosol] + H+ [cytosol]
   Genes: 1590_._605_._peg_._1263

37. choline transport via ABC system (rxn05159_c)
   H2O [cytosol] + ATP [cytosol] + Choline [extracellular] -> ADP [cytosol] + Phosphate [cytosol] + H+ [cytosol] + Choline [cytosol]
   Genes: 1590_._605_._peg_._44

38. oligopeptide-transporting ATPase (rxn05533_c), EC 3.6.3.23, 3.A.1.5.-
   H2O [cytosol] + ATP [cytosol] + ala-L-asp-L [extracellular] -> ADP [cytosol] + Phosphate [cytosol] + H+ [cytosol] + ala-L-asp-L [cytosol]
   Genes: 1590_._605_._peg_._2056 or 1590_._605_._peg_._2054 or 1590_._605_._peg_._2055 or (1590_._605_._peg_._1559 or 1590_._605_._peg_._1560 or 1590_._605_._peg_._1657 or 1590_._605_._peg_._2052 or 1590_._605_._peg_._2717 or 1590_._605_._peg_._2738 or 1590_._605_._peg_._2739 or 1590_._605_._peg_._3344)

39. Gly-Phe ABC transporters (rxn12850_c), EC 3.A.1.5.-
   H2O [cytosol] + ATP [cytosol] + Gly-Phe [extracellular] -> ADP [cytosol] + Phosphate [cytosol] + H+ [cytosol] + Gly-Phe [cytosol]
   Genes: 1590_._605_._peg_._2056 or 1590_._605_._peg_._2054 or 1590_._605_._peg_._2055 or (1590_._605_._peg_._1559 or 1590_._605_._peg_._1560 or 1590_._605_._peg_._1657 or 1590_._605_._peg_._2052 or 1590_._605_._peg_._2717 or 1590_._605_._peg_._2738 or 1590_._605_._peg_._2739 or 1590_._605_._peg_._3344)

40. D-serine transport via proton symport (rxn05649_c), EC 2.A.3.1.-
   H+ [extracellular] + D-Serine [extracellular] <-> H+ [cytosol] + D-Serine [cytosol]
   Genes: 1590_._605_._peg_._1091 or 1590_._605_._peg_._1732 or 1590_._605_._peg_._240

41. SERt2 (rxn05307_c), EC 2.A.42.-.-
   L-Serine [extracellular] + H+ [extracellular] <-> L-Serine [cytosol] + H+ [cytosol]
   Genes: (1590_._605_._peg_._1091 or 1590_._605_._peg_._1732 or 1590_._605_._peg_._240) or 1590_._605_._peg_._2027

42. D-xylose transport in via proton symport (rxn05671_c)
   H+ [extracellular] + Xylose [extracellular] <-> H+ [cytosol] + Xylose [cytosol]
   Genes: 1590_._605_._peg_._427 or (1590_._605_._peg_._1439 or 1590_._605_._peg_._3285)

43. ferrichrome transport via ABC system (rxn05188_c)
   H2O [cytosol] + ATP [cytosol] + Ferrichrome [extracellular] -> ADP [cytosol] + Phosphate [cytosol] + H+ [cytosol] + Ferrichrome [cytosol]
   Genes: 1590_._605_._peg_._635

44. D-methionine transport via ABC system (rxn05183_c), EC 7.4.2.j
   H2O [cytosol] + ATP [cytosol] + D-Methionine [extracellular] -> ADP [cytosol] + Phosphate [cytosol] + H+ [cytosol] + D-Methionine [cytosol]
   Genes: (1590_._605_._peg_._1428 or 1590_._605_._peg_._176 or 1590_._605_._peg_._3036) and (1590_._605_._peg_._1430 or 1590_._605_._peg_._177 or 1590_._605_._peg_._3035)

45. Butyro-betaine ABC transport (rxn05193_c)
   H2O [cytosol] + ATP [cytosol] + Butyro-betaine [extracellular] -> ADP [cytosol] + Phosphate [cytosol] + H+ [cytosol] + Butyro-betaine [cytosol]
   Genes: 1590_._605_._peg_._2382 and 1590_._605_._peg_._2383 and 1590_._605_._peg_._2383

46. Gly-Cys ABC transporters (rxn12848_c), EC 3.A.1.5.-
   H2O [cytosol] + ATP [cytosol] + Gly-Cys [extracellular] -> ADP [cytosol] + Phosphate [cytosol] + H+ [cytosol] + Gly-Cys [cytosol]
   Genes: 1590_._605_._peg_._2056 or 1590_._605_._peg_._2054 or 1590_._605_._peg_._2055 or (1590_._605_._peg_._1559 or 1590_._605_._peg_._1560 or 1590_._605_._peg_._1657 or 1590_._605_._peg_._2052 or 1590_._605_._peg_._2717 or 1590_._605_._peg_._2738 or 1590_._605_._peg_._2739 or 1590_._605_._peg_._3344)

47. Xanthine ion-coupled transport (rxn05202_c), EC 2.A.40.-.-
   H+ [extracellular] + XAN [extracellular] <-> H+ [cytosol] + XAN [cytosol]
   Genes: 1590_._605_._peg_._2873 or 1590_._605_._peg_._2874

48. oligopeptide-transporting ATPase (rxn05547_c), EC 3.6.3.23, 3.A.1.5.-
   H2O [cytosol] + ATP [cytosol] + Gly-Gln [extracellular] -> ADP [cytosol] + Phosphate [cytosol] + H+ [cytosol] + Gly-Gln [cytosol]
   Genes: 1590_._605_._peg_._2056 or 1590_._605_._peg_._2054 or 1590_._605_._peg_._2055 or (1590_._605_._peg_._1559 or 1590_._605_._peg_._1560 or 1590_._605_._peg_._1657 or 1590_._605_._peg_._2052 or 1590_._605_._peg_._2717 or 1590_._605_._peg_._2738 or 1590_._605_._peg_._2739 or 1590_._605_._peg_._3344)

49. allantoin transport in via proton symport (rxn05682_c)
   H+ [extracellular] + Allantoin [extracellular] <-> H+ [cytosol] + Allantoin [cytosol]
   Genes: 1590_._605_._peg_._1119

50. riboflavin transport in via proton symport (rxn05645_c)
   H+ [extracellular] + Riboflavin [extracellular] <-> H+ [cytosol] + Riboflavin [cytosol]
   Genes: 1590_._605_._peg_._309

51. D-alanine transport via proton symport (rxn05494_c), EC 2.A.3.1.-
   H+ [extracellular] + D-Alanine [extracellular] <-> H+ [cytosol] + D-Alanine [cytosol]
   Genes: (1590_._605_._peg_._1091 or 1590_._605_._peg_._1732 or 1590_._605_._peg_._240) or (1590_._605_._peg_._1091 or 1590_._605_._peg_._1732 or 1590_._605_._peg_._240)

52. D-galactose transport in via proton symport (rxn05566_c)
   H+ [extracellular] + Galactose [extracellular] <-> H+ [cytosol] + Galactose [cytosol]
   Genes: 1590_._605_._peg_._427

53. cytosine transport in via proton symport (rxn05527_c)
   H+ [extracellular] + Cytosine [extracellular] <-> H+ [cytosol] + Cytosine [cytosol]
   Genes: 1590_._605_._peg_._1119

54. Na+/malate symporter (rxn05207_c)
   L-Malate [extracellular] + Na+ [extracellular] <-> L-Malate [cytosol] + Na+ [cytosol]
   Genes: 1590_._605_._peg_._1250 or 1590_._605_._peg_._2771

55. Maltose permease MAL31 (rxn05605_c), EC 2.A.56.-.-
   H+ [extracellular] + L-Malate [extracellular] <-> H+ [cytosol] + L-Malate [cytosol]
   Genes: 1590_._605_._peg_._1250 or 1590_._605_._peg_._2771

56. Thiamine transporter (rxn09657_c)
   H+ [extracellular] + Thiamin [extracellular] <-> H+ [cytosol] + Thiamin [cytosol]
   Genes: 1590_._605_._peg_._1119

57. L-lactate reversible transport via proton symport (rxn05602_c)
   H+ [extracellular] + L-Lactate [extracellular] <-> H+ [cytosol] + L-Lactate [cytosol]
   Genes: 1590_._605_._peg_._244

58. L-lysine reversible transport via proton symport (rxn09674_c)
   L-Lysine [extracellular] + H+ [extracellular] <-> L-Lysine [cytosol] + H+ [cytosol]
   Genes: 1590_._605_._peg_._2336

59. Glycine betaine transport via ABC system (rxn05181_c), EC 3.A.1.12.-
   H2O [cytosol] + ATP [cytosol] + BET [extracellular] -> ADP [cytosol] + Phosphate [cytosol] + H+ [cytosol] + BET [cytosol]
   Genes: (1590_._605_._peg_._2382 and 1590_._605_._peg_._2383 and 1590_._605_._peg_._2383) or 1590_._605_._peg_._2382

60. Gly-Try ABC transporters (rxn12851_c), EC 3.A.1.5.-
   H2O [cytosol] + ATP [cytosol] + Gly-Tyr [extracellular] -> ADP [cytosol] + Phosphate [cytosol] + H+ [cytosol] + Gly-Tyr [cytosol]
   Genes: 1590_._605_._peg_._2056 or 1590_._605_._peg_._2054 or 1590_._605_._peg_._2055 or (1590_._605_._peg_._1559 or 1590_._605_._peg_._1560 or 1590_._605_._peg_._1657 or 1590_._605_._peg_._2052 or 1590_._605_._peg_._2717 or 1590_._605_._peg_._2738 or 1590_._605_._peg_._2739 or 1590_._605_._peg_._3344)

61. ATP phosphohydrolase (ferric-ion-transporting) (rxn05195_c), EC 3.6.3.30, 7.2.2.e
   H2O [cytosol] + ATP [cytosol] + fe3 [extracellular] -> ADP [cytosol] + Phosphate [cytosol] + H+ [cytosol] + fe3 [cytosol]

62. Proton sodium antiport (rxn05209_c)
   H+ [cytosol] + Na+ [extracellular] <-> H+ [extracellular] + Na+ [cytosol]
   Genes: (1590_._605_._peg_._1320 or 1590_._605_._peg_._2395) or (1590_._605_._peg_._2106 or 1590_._605_._peg_._2844 or 1590_._605_._peg_._3210 or 1590_._605_._peg_._3314) or (1590_._605_._peg_._2106 or 1590_._605_._peg_._2844 or 1590_._605_._peg_._3210 or 1590_._605_._peg_._3314)

63. manganese transport in via proton symport (rxn05618_c), EC 2.A.55.-.-
   Mn2+ [extracellular] + H+ [extracellular] -> Mn2+ [cytosol] + H+ [cytosol]
   Genes: 1590_._605_._peg_._1498 or 1590_._605_._peg_._1931 or 1590_._605_._peg_._2081

64. cobalt transport in/out via permease (no H+) (rxn10474_c)
   Co2+ [cytosol] <-> Co2+ [extracellular]
   Genes: 1590_._605_._peg_._1687

65. arsenobetaine transport in via ABC system (rxn05504_c)
   H2O [cytosol] + ATP [cytosol] + ARSENOBETAINE [extracellular] -> ADP [cytosol] + Phosphate [cytosol] + H+ [cytosol] + ARSENOBETAINE [cytosol]
   Genes: 1590_._605_._peg_._2382 and 1590_._605_._peg_._2383 and 1590_._605_._peg_._2383

66. L-methionine S-oxide transport via ABC system (rxn05613_c)
   H2O [cytosol] + ATP [cytosol] + L-Methionine S-oxide [extracellular] -> ADP [cytosol] + Phosphate [cytosol] + H+ [cytosol] + L-Methionine S-oxide [cytosol]
   Genes: (1590_._605_._peg_._1428 or 1590_._605_._peg_._176 or 1590_._605_._peg_._3036) and (1590_._605_._peg_._1430 or 1590_._605_._peg_._177 or 1590_._605_._peg_._3035)

67. Transport of a-ketoglutarate, extracellular (rxn05493_c), EC 2.A.1.6.-
   2-Oxoglutarate [extracellular] + H+ [extracellular] <-> 2-Oxoglutarate [cytosol] + H+ [cytosol]
   Genes: 1590_._605_._peg_._1250 or 1590_._605_._peg_._2771

68. Mercury (Hg+2) ABC transporter (rxn10343_c)
   H2O [cytosol] + ATP [cytosol] + Hg2+ [cytosol] -> ADP [cytosol] + Phosphate [cytosol] + H+ [cytosol] + Hg2+ [extracellular]
   Genes: 1590_._605_._peg_._1111 or 1590_._605_._peg_._2453 or 1590_._605_._peg_._588

69. oligopeptide-transporting ATPase (rxn05544_c), EC 3.6.3.23, 3.A.1.5.-
   H2O [cytosol] + ATP [cytosol] + Ala-Leu [extracellular] -> ADP [cytosol] + Phosphate [cytosol] + H+ [cytosol] + Ala-Leu [cytosol]
   Genes: 1590_._605_._peg_._2056 or 1590_._605_._peg_._2054 or 1590_._605_._peg_._2055 or (1590_._605_._peg_._1559 or 1590_._605_._peg_._1560 or 1590_._605_._peg_._1657 or 1590_._605_._peg_._2052 or 1590_._605_._peg_._2717 or 1590_._605_._peg_._2738 or 1590_._605_._peg_._2739 or 1590_._605_._peg_._3344)

70. oligopeptide-transporting ATPase (rxn05537_c), EC 3.6.3.23
   H2O [cytosol] + ATP [cytosol] + gly-asp-L [extracellular] -> ADP [cytosol] + Phosphate [cytosol] + H+ [cytosol] + gly-asp-L [cytosol]
   Genes: 1590_._605_._peg_._2056 or 1590_._605_._peg_._2054 or 1590_._605_._peg_._2055 or (1590_._605_._peg_._1559 or 1590_._605_._peg_._1560 or 1590_._605_._peg_._1657 or 1590_._605_._peg_._2052 or 1590_._605_._peg_._2717 or 1590_._605_._peg_._2738 or 1590_._605_._peg_._2739 or 1590_._605_._peg_._3344)

71. Citrate transport via succinate antiport (rxn10150_c)
   Succinate [cytosol] + Citrate [extracellular] <-> Succinate [extracellular] + Citrate [cytosol]
   Genes: 1590_._605_._peg_._1239

72. cytochrome oxidase bd (menaquinol-8: 2 protons) (rxn10806_c)
   0.5 O2 [cytosol] + 2 H+ [cytosol] + Menaquinol 8 [cytosol] -> H2O [cytosol] + 2 H+ [extracellular] + Menaquinone 8 [cytosol]
   Genes: 1590_._605_._peg_._1794 or (1590_._605_._peg_._1795 or 1590_._605_._peg_._1796)

73. monosaccharide-transporting ATPase (rxn05160_c), EC 3.6.3.17
   H2O [cytosol] + ATP [cytosol] + D-Ribose [extracellular] -> ADP [cytosol] + Phosphate [cytosol] + H+ [cytosol] + D-Ribose [cytosol]
   Genes: 1590_._605_._peg_._2694

74. Hypoxanthine ion-coupled transport (rxn05201_c)
   H+ [extracellular] + HYXN [extracellular] <-> H+ [cytosol] + HYXN [cytosol]
   Genes: 1590_._605_._peg_._2876 or 1590_._605_._peg_._3161

75. Crotono-betaine ABC transport (rxn05192_c)
   H2O [cytosol] + ATP [cytosol] + crotonobetaine [extracellular] -> ADP [cytosol] + Phosphate [cytosol] + H+ [cytosol] + crotonobetaine [cytosol]
   Genes: 1590_._605_._peg_._2382 and 1590_._605_._peg_._2383 and 1590_._605_._peg_._2383

76. Dipeptide transport via ABC system (gly-pro-L) (rxn05538_c), EC 3.A.1.5.-
   H2O [cytosol] + ATP [cytosol] + gly-pro-L [extracellular] -> ADP [cytosol] + Phosphate [cytosol] + H+ [cytosol] + gly-pro-L [cytosol]
   Genes: 1590_._605_._peg_._2056 or 1590_._605_._peg_._2054 or 1590_._605_._peg_._2055 or (1590_._605_._peg_._1559 or 1590_._605_._peg_._1560 or 1590_._605_._peg_._1657 or 1590_._605_._peg_._2052 or 1590_._605_._peg_._2717 or 1590_._605_._peg_._2738 or 1590_._605_._peg_._2739 or 1590_._605_._peg_._3344)

77. Gly-Leu ABC transporters (rxn12849_c), EC 3.A.1.5.-
   H2O [cytosol] + ATP [cytosol] + Gly-Leu [extracellular] -> ADP [cytosol] + Phosphate [cytosol] + H+ [cytosol] + Gly-Leu [cytosol]
   Genes: 1590_._605_._peg_._2056 or 1590_._605_._peg_._2054 or 1590_._605_._peg_._2055 or (1590_._605_._peg_._1559 or 1590_._605_._peg_._1560 or 1590_._605_._peg_._1657 or 1590_._605_._peg_._2052 or 1590_._605_._peg_._2717 or 1590_._605_._peg_._2738 or 1590_._605_._peg_._2739 or 1590_._605_._peg_._3344)

78. Biotin ABC transporter (rxn05223_c)
   H2O [cytosol] + ATP [cytosol] + BIOT [extracellular] -> ADP [cytosol] + Phosphate [cytosol] + H+ [cytosol] + BIOT [cytosol]
   Genes: 1590_._605_._peg_._1434

79. ABC-type manganese permease complex (rxn05149_c), EC 3.6.3.35, 3.A.1.15.-, 7.2.2.c
   H2O [cytosol] + ATP [cytosol] + Mn2+ [extracellular] -> ADP [cytosol] + Phosphate [cytosol] + Mn2+ [cytosol] + H+ [cytosol]
   Genes: 1590_._605_._peg_._1245 and 1590_._605_._peg_._1246 and 1590_._605_._peg_._1247

80. O2 transport via diffusion (rxn05468_c)
   O2 [extracellular] <-> O2 [cytosol]

81. Dipeptide transport via ABC system (gly-glu) (rxn05534_c)
   H2O [cytosol] + ATP [cytosol] + gly-glu-L [extracellular] -> ADP [cytosol] + Phosphate [cytosol] + H+ [cytosol] + gly-glu-L [cytosol]
   Genes: 1590_._605_._peg_._2056 or 1590_._605_._peg_._2054 or 1590_._605_._peg_._2055 or (1590_._605_._peg_._1559 or 1590_._605_._peg_._1560 or 1590_._605_._peg_._1657 or 1590_._605_._peg_._2052 or 1590_._605_._peg_._2717 or 1590_._605_._peg_._2738 or 1590_._605_._peg_._2739 or 1590_._605_._peg_._3344)

82. oligopeptide-transporting ATPase (rxn05540_c), EC 3.6.3.23, 3.A.1.5.-
   H2O [cytosol] + ATP [cytosol] + Ala-Gln [extracellular] -> ADP [cytosol] + Phosphate [cytosol] + H+ [cytosol] + Ala-Gln [cytosol]
   Genes: 1590_._605_._peg_._2056 or 1590_._605_._peg_._2054 or 1590_._605_._peg_._2055 or (1590_._605_._peg_._1559 or 1590_._605_._peg_._1560 or 1590_._605_._peg_._1657 or 1590_._605_._peg_._2052 or 1590_._605_._peg_._2717 or 1590_._605_._peg_._2738 or 1590_._605_._peg_._2739 or 1590_._605_._peg_._3344)

83. Uracil permease (rxn05197_c), EC 2.A.40.-.-
   H+ [extracellular] + Uracil [extracellular] <-> H+ [cytosol] + Uracil [cytosol]
   Genes: 1590_._605_._peg_._1119 or 1590_._605_._peg_._3053

84. ATP phosphohydrolase (polar-amino-acid-importing) (rxn05155_c), EC 3.6.3.21, 7.4.2.1
   H2O [cytosol] + ATP [cytosol] + L-Glutamine [extracellular] -> ADP [cytosol] + Phosphate [cytosol] + L-Glutamine [cytosol] + H+ [cytosol]
   Genes: 1590_._605_._peg_._3188

85. Dipeptide transport via ABC system (met-ala) (rxn05536_c), EC 3.A.1.5.-
   H2O [cytosol] + ATP [cytosol] + met-L-ala-L [extracellular] -> ADP [cytosol] + Phosphate [cytosol] + H+ [cytosol] + met-L-ala-L [cytosol]
   Genes: 1590_._605_._peg_._2056 or 1590_._605_._peg_._2054 or 1590_._605_._peg_._2055 or (1590_._605_._peg_._1559 or 1590_._605_._peg_._1560 or 1590_._605_._peg_._1657 or 1590_._605_._peg_._2052 or 1590_._605_._peg_._2717 or 1590_._605_._peg_._2738 or 1590_._605_._peg_._2739 or 1590_._605_._peg_._3344)

86. Dipeptide transport via ABC system (gly-asn) (rxn05546_c), EC 3.A.1.5.-
   H2O [cytosol] + ATP [cytosol] + gly-asn-L [extracellular] -> ADP [cytosol] + Phosphate [cytosol] + H+ [cytosol] + gly-asn-L [cytosol]
   Genes: 1590_._605_._peg_._2056 or 1590_._605_._peg_._2054 or 1590_._605_._peg_._2055 or (1590_._605_._peg_._1559 or 1590_._605_._peg_._1560 or 1590_._605_._peg_._1657 or 1590_._605_._peg_._2052 or 1590_._605_._peg_._2717 or 1590_._605_._peg_._2738 or 1590_._605_._peg_._2739 or 1590_._605_._peg_._3344)

87. Potassium uptake (rxn05206_c), EC 1.A.1.-.-
   K+ [extracellular] <-> K+ [cytosol]
   Genes: 1590_._605_._peg_._1753

88. oligopeptide-transporting ATPase (rxn05543_c), EC 3.6.3.23, 3.A.1.5.-
   H2O [cytosol] + ATP [cytosol] + Ala-His [extracellular] -> ADP [cytosol] + Phosphate [cytosol] + H+ [cytosol] + Ala-His [cytosol]
   Genes: 1590_._605_._peg_._2056 or 1590_._605_._peg_._2054 or 1590_._605_._peg_._2055 or (1590_._605_._peg_._1559 or 1590_._605_._peg_._1560 or 1590_._605_._peg_._1657 or 1590_._605_._peg_._2052 or 1590_._605_._peg_._2717 or 1590_._605_._peg_._2738 or 1590_._605_._peg_._2739 or 1590_._605_._peg_._3344)

89. thiamine transport via ABC system (rxn05177_c), EC 7.6.2.p
   H2O [cytosol] + ATP [cytosol] + Thiamin [extracellular] -> ADP [cytosol] + Phosphate [cytosol] + H+ [cytosol] + Thiamin [cytosol]
   Genes: 1590_._605_._peg_._1541 and 1590_._605_._peg_._1542

90. CO2 transporter via diffusion (rxn05467_c)
   CO2 [extracellular] <-> CO2 [cytosol]

91. L-valine transport in via proton symport (rxn05669_c)
   H+ [extracellular] + L-Valine [extracellular] -> H+ [cytosol] + L-Valine [cytosol]

92. Menaquinone transport (rxn12664_c)
   Menaquinone 7 [extracellular] -> Menaquinone 7 [cytosol]

93. NADH dehydrogenase (demethylmenaquinone-8 & 2.8 protons) (rxn10124_c), EC 1.6.5.3
   NAD [cytosol] + 2.8 H+ [extracellular] + 2-Demethylmenaquinol 8 [cytosol] -> NADH [cytosol] + 3.8 H+ [cytosol] + 2-Demethylmenaquinone 8 [cytosol]

94. spermidine transport via ABC system (rxn05175_c), EC 3.6.3.31
   H2O [cytosol] + ATP [cytosol] + Spermidine [extracellular] -> ADP [cytosol] + Phosphate [cytosol] + H+ [cytosol] + Spermidine [cytosol]

95. folate transport via proton simport (rxn05255_c)
   H+ [extracellular] + Folate [extracellular] -> H+ [cytosol] + Folate [cytosol]

96. NMN permease (rxn10181_c)
   Nicotinamide ribonucleotide [extracellular] -> Nicotinamide ribonucleotide [cytosol]

97. calcium transport in/out via proton antiporter (rxn05514_c), EC 2.A.19.-.-
   Ca2+ [extracellular] + H+ [cytosol] -> Ca2+ [cytosol] + H+ [extracellular]

98. Branched chain amino acid:H+ symporter (Isoleucine) (rxn05244_c)
   H+ [extracellular] + L-Isoleucine [extracellular] -> H+ [cytosol] + L-Isoleucine [cytosol]

99. ATP-dependent permease AUS1 (rxn12860_c)
   Lanosterol [extracellular] -> Lanosterol [cytosol]

100. Octadecanoate transport via proton symport (rxn10161_c)
   H+ [extracellular] + ocdca [extracellular] -> H+ [cytosol] + ocdca [cytosol]

101. chlorideion transport out via diffusion (rxn10473_c)
   Cl- [extracellular] -> Cl- [cytosol]

102. Pantothenate sodium symporter (rxn10180_c)
   PAN [extracellular] + Na+ [extracellular] -> PAN [cytosol] + Na+ [cytosol]

103. Heme transport via ABC system (rxn05148_c)
   H2O [cytosol] + ATP [cytosol] + Heme [extracellular] -> ADP [cytosol] + Phosphate [cytosol] + Heme [cytosol] + H+ [cytosol]

104. sulfate transport in via proton symport (rxn05651_c), EC 2.A.53.-.-
   Sulfate [extracellular] + H+ [extracellular] -> Sulfate [cytosol] + H+ [cytosol]

105. Copper transport via ABC system (rxn10481_c)
   H2O [cytosol] + ATP [cytosol] + Cu2+ [extracellular] -> ADP [cytosol] + Phosphate [cytosol] + Cu2+ [cytosol] + H+ [cytosol]
   Genes: 1590_._605_._peg_._1111 or 1590_._605_._peg_._2453 or 1590_._605_._peg_._588

106. Copper-transporting ATPase (rxn05528_c), EC 3.6.3.-, 3.6.3.4, 3.A.3.-.-
   H2O [cytosol] + ATP [cytosol] + Cu2+ [cytosol] -> ADP [cytosol] + Phosphate [cytosol] + Cu2+ [extracellular] + H+ [cytosol]
   Genes: 1590_._605_._peg_._1111 or 1590_._605_._peg_._2453 or 1590_._605_._peg_._588

107. Mg2+-importing ATPase (rxn10571_c), EC 3.6.3.2, 7.2.2.m
   H2O [cytosol] + ATP [cytosol] + Mg [extracellular] -> ADP [cytosol] + Phosphate [cytosol] + H+ [cytosol] + Mg [cytosol]

108. magnesium transport in/out via permease (no H+) (rxn05616_c), EC 1.A.35.-.-
   Mg [cytosol] <-> Mg [extracellular]
   Genes: 1590_._605_._peg_._1687

Genes: 1590_._605_._peg_._1794, 1590_._605_._peg_._1428, 1590_._605_._peg_._176, 1590_._605_._peg_._3036, 1590_._605_._peg_._1430, 1590_._605_._peg_._177, 1590_._605_._peg_._3035, 1590_._605_._peg_._1111, 1590_._605_._peg_._2453, 1590_._605_._peg_._588, 1590_._605_._peg_._1091, 1590_._605_._peg_._1732, 1590_._605_._peg_._240, 1590_._605_._peg_._2056, 1590_._605_._peg_._2054, 1590_._605_._peg_._2055, 1590_._605_._peg_._1559, 1590_._605_._peg_._1560, 1590_._605_._peg_._1657, 1590_._605_._peg_._2052, 1590_._605_._peg_._2717, 1590_._605_._peg_._2738, 1590_._605_._peg_._2739, 1590_._605_._peg_._3344, 1590_._605_._peg_._3194, 1590_._605_._peg_._383, 1590_._605_._peg_._397, 1590_._605_._peg_._663, 1590_._605_._peg_._813, 1590_._605_._peg_._2062, 1590_._605_._peg_._1382, 1590_._605_._peg_._387, 1590_._605_._peg_._388, 1590_._605_._peg_._868, 1590_._605_._peg_._869, 1590_._605_._peg_._2388, 1590_._605_._peg_._427, 1590_._605_._peg_._1527, 1590_._605_._peg_._1529, 1590_._605_._peg_._1920, 1590_._605_._peg_._1419, 1590_._605_._peg_._727, 1590_._605_._peg_._3381, 1590_._605_._peg_._3382, 1590_._605_._peg_._3385, 1590_._605_._peg_._3395, 1590_._605_._peg_._3383, 1590_._605_._peg_._3384, 1590_._605_._peg_._1795, 1590_._605_._peg_._1796, 1590_._605_._peg_._44, 1590_._605_._peg_._1263, 1590_._605_._peg_._1572, 1590_._605_._peg_._509, 1590_._605_._peg_._510, 1590_._605_._peg_._417, 1590_._605_._peg_._418, 1590_._605_._peg_._2027, 1590_._605_._peg_._1439, 1590_._605_._peg_._3285, 1590_._605_._peg_._635, 1590_._605_._peg_._1953, 1590_._605_._peg_._2168, 1590_._605_._peg_._2382, 1590_._605_._peg_._2383, 1590_._605_._peg_._2873, 1590_._605_._peg_._2874, 1590_._605_._peg_._1119, 1590_._605_._peg_._309, 1590_._605_._peg_._2689, 1590_._605_._peg_._2690, 1590_._605_._peg_._2686, 1590_._605_._peg_._1250, 1590_._605_._peg_._2771, 1590_._605_._peg_._965, 1590_._605_._peg_._961, 1590_._605_._peg_._962, 1590_._605_._peg_._967, 1590_._605_._peg_._966, 1590_._605_._peg_._244, 1590_._605_._peg_._2336, 1590_._605_._peg_._1320, 1590_._605_._peg_._2395, 1590_._605_._peg_._2106, 1590_._605_._peg_._2844, 1590_._605_._peg_._3210, 1590_._605_._peg_._3314, 1590_._605_._peg_._1498, 1590_._605_._peg_._1931, 1590_._605_._peg_._2081, 1590_._605_._peg_._1687, 1590_._605_._peg_._1239, 1590_._605_._peg_._1504, 1590_._605_._peg_._1505, 1590_._605_._peg_._1506, 1590_._605_._peg_._529, 1590_._605_._peg_._2694, 1590_._605_._peg_._2876, 1590_._605_._peg_._3161, 1590_._605_._peg_._1434, 1590_._605_._peg_._1245, 1590_._605_._peg_._1246, 1590_._605_._peg_._1247, 1590_._605_._peg_._3053, 1590_._605_._peg_._3188, 1590_._605_._peg_._1753, 1590_._605_._peg_._1541, 1590_._605_._peg_._1542, 1590_._605_._peg_._1286, 1590_._605_._peg_._1290, 1590_._605_._peg_._1487, 1590_._605_._peg_._1488, 1590_._605_._peg_._1824, 1590_._605_._peg_._1865, 1590_._605_._peg_._377, 1590_._605_._peg_._812, 1590_._605_._peg_._2941, 1590_._605_._peg_._814, 1590_._605_._peg_._1866, 1590_._605_._peg_._2942